Sphingolipid metabolism - Aeromonas hydrophila pc104A
KEGG pathway ahp00600
Organism: Aeromonas hydrophila pc104A (Prokaryotes > Bacteria > other Gammaproteobacteria > Aeromonas)
Derived from the reference map by orthology, which does not show that the pathway is active here.
Class: Metabolism > Lipid metabolism

[Reactions]
Digalactosylceramide => Galactosylceramide. Digalactosylceramide + H2O <=> Galactosylceramide + D-Galactose (R04019, EC 3.2.1.22). Catalysed by alpha-galactosidase: V429_10565.
Lactosylceramide => Glucosylceramide. Lactosylceramide + H2O <=> Glucosylceramide + D-Galactose (R03355, EC 3.2.1.23). Catalysed by beta-galactosidase: lacZ (V429_22595).
Gangliotriaosylceramide-II3 sulfate => Lactosylceramide sulfate. Gangliotriaosylceramide-II3 sulfate + H2O <=> Lactosylceramide sulfate + N-Acetyl-D-galactosamine (R12963, EC 3.2.1.52). Catalysed by hexosaminidase: V429_08720, V429_17310.
Globoside => alpha-D-Galactosyl-(1->4)-beta-D-galactosyl-(1->4)-beta-D-glucosyl-(1<->1)-ceramide. alpha-D-Galactosyl-(1->4)-beta-D-galactosyl-(1->4)-beta-D-glucosyl-(1<->1)-ceramide + N-Acetyl-D-galactosamine <=> Globoside + H2O (R04184, EC 3.2.1.52). Catalysed by hexosaminidase: V429_08720, V429_17310.
alpha-D-Galactosyl-(1->4)-beta-D-galactosyl-(1->4)-beta-D-glucosyl-(1<->1)-ceramide => Lactosylceramide. alpha-D-Galactosyl-(1->4)-beta-D-galactosyl-(1->4)-beta-D-glucosyl-(1<->1)-ceramide + H2O <=> D-Galactose + Lactosylceramide (R03618, EC 3.2.1.22). Catalysed by alpha-galactosidase: V429_10565.
N-Acetyl-D-galactosaminyl-(N-acetylneuraminyl)-D-galactosyl-D-glucosylceramide => GM3. N-Acetyl-D-galactosaminyl-(N-acetylneuraminyl)-D-galactosyl-D-glucosylceramide + H2O <=> GM3 + N-Acetyl-D-galactosamine (R04586, EC 3.2.1.52). Catalysed by hexosaminidase: V429_08720, V429_17310.
GA2 => Lactosylceramide. GA2 + H2O <=> Lactosylceramide + N-Acetyl-D-galactosamine (R03492, EC 3.2.1.52). Catalysed by hexosaminidase: V429_08720, V429_17310.
